# 2-Oxocarboxylic acid metabolism - Trichoderma asperellum
KEGG pathway tasp01210
Organism: Trichoderma asperellum (Eukaryotes > Fungi > Ascomycetes > Sordariomycetes)
The steps and any description are KEGG's general ones. This genome's genes are matched to them by orthology.
Class: Pathway map

## Valine/isoleucine biosynthesis, pyruvate => valine / 2-oxobutanoate => isoleucine (module M00019, complete in this genome)
1) Pyruvate => (S)-2-Acetolactate. (S)-2-Acetolactate + CO2 <=> 2 Pyruvate (R00226, EC 2.2.1.6). Catalysed by acetolactate synthase I/II/III large subunit: ILV2_1 (36607411); acetolactate synthase I/III small subunit: ILV6 (36607976).
2) (S)-2-Acetolactate <=> 3-Hydroxy-3-methyl-2-oxobutanoic acid (R05071, EC 1.1.1.86). Catalysed by ketol-acid reductoisomerase: ILV2_2 (36615062).
3) 3-Hydroxy-3-methyl-2-oxobutanoic acid => (R)-2,3-Dihydroxy-3-methylbutanoate. (R)-2,3-Dihydroxy-3-methylbutanoate + NADP+ <=> 3-Hydroxy-3-methyl-2-oxobutanoic acid + NADPH + H+ (R04440, EC 1.1.1.86). Catalysed by ketol-acid reductoisomerase: ILV2_2.
Alternative to steps 2-3: (S)-2-Acetolactate => (R)-2,3-Dihydroxy-3-methylbutanoate. (R)-2,3-Dihydroxy-3-methylbutanoate + NADP+ <=> (S)-2-Acetolactate + NADPH + H+ (R04439, EC 1.1.1.86). Catalysed by ketol-acid reductoisomerase: ILV2_2.
4) (R)-2,3-Dihydroxy-3-methylbutanoate => 3-Methyl-2-oxobutanoic acid. (R)-2,3-Dihydroxy-3-methylbutanoate <=> 3-Methyl-2-oxobutanoic acid + H2O (R04441, EC 4.2.1.9). Catalysed by dihydroxy-acid dehydratase: TrAFT101_011833 (36609117), TrAFT101_009234 (36609655).
5) 3-Methyl-2-oxobutanoic acid <=> L-Valine. L-Valine + 2-Oxoglutarate <=> 3-Methyl-2-oxobutanoic acid + L-Glutamate (R01214, EC 2.6.1.42). Catalysed by branched-chain amino acid aminotransferase: TrAFT101_008350 (36608098), TrAFT101_006290 (36608460), TrAFT101_007810 (36612425), BAT2 (36612436).
6) New starting compound: 2-Oxobutanoate => (S)-2-Aceto-2-hydroxybutanoate. Pyruvate + 2-Oxobutanoate <=> (S)-2-Aceto-2-hydroxybutanoate + CO2 (R08648, EC 2.2.1.6). Catalysed by acetolactate synthase I/II/III large subunit: ILV2_1; acetolactate synthase I/III small subunit: ILV6.
7) (S)-2-Aceto-2-hydroxybutanoate <=> (R)-3-Hydroxy-3-methyl-2-oxopentanoate (R05069, EC 1.1.1.86). Catalysed by ketol-acid reductoisomerase: ILV2_2.
8) (R)-3-Hydroxy-3-methyl-2-oxopentanoate => (R)-2,3-Dihydroxy-3-methylpentanoate. (R)-2,3-Dihydroxy-3-methylpentanoate + NADP+ <=> (R)-3-Hydroxy-3-methyl-2-oxopentanoate + NADPH + H+ (R05068, EC 1.1.1.86). Catalysed by ketol-acid reductoisomerase: ILV2_2.
9) (R)-2,3-Dihydroxy-3-methylpentanoate => (S)-3-Methyl-2-oxopentanoic acid. (R)-2,3-Dihydroxy-3-methylpentanoate <=> (S)-3-Methyl-2-oxopentanoic acid + H2O (R05070, EC 4.2.1.9). Catalysed by dihydroxy-acid dehydratase: TrAFT101_011833, TrAFT101_009234.
10) (S)-3-Methyl-2-oxopentanoic acid <=> L-Isoleucine. L-Isoleucine + 2-Oxoglutarate <=> (S)-3-Methyl-2-oxopentanoic acid + L-Glutamate (R02199, EC 2.6.1.42). Catalysed by branched-chain amino acid aminotransferase: TrAFT101_008350, TrAFT101_006290, TrAFT101_007810, BAT2.

## Citrate cycle, first carbon oxidation, oxaloacetate => 2-oxoglutarate (module M00010, complete in this genome)
1) Oxaloacetate + Acetyl-CoA => Citrate. Citrate + CoA <=> Acetyl-CoA + H2O + Oxaloacetate (R00351, EC 2.3.3.1). Catalysed by citrate synthase: CIT1 (36612334), TrAFT101_008458 (36618909).
2) Citrate => Isocitrate. Citrate <=> cis-Aconitate + H2O (R01325, EC 4.2.1.3). Catalysed by aconitate hydratase: TrAFT101_003323 (36616045). Then: Isocitrate <=> cis-Aconitate + H2O (R01900, EC 4.2.1.3). Catalysed by aconitate hydratase: TrAFT101_003323. Alternatively: Citrate <=> Isocitrate (R01324, EC 4.2.1.3). Catalysed by aconitate hydratase: TrAFT101_003323.
3) Isocitrate => 2-Oxoglutarate. Isocitrate + NADP+ <=> Oxalosuccinate + NADPH + H+ (R01899, EC 1.1.1.42). Catalysed by isocitrate dehydrogenase: TrAFT101_006193 (36608442). Then: Oxalosuccinate <=> 2-Oxoglutarate + CO2 (R00268, EC 1.1.1.42). Catalysed by isocitrate dehydrogenase: TrAFT101_006193. Alternatively: Isocitrate + NADP+ <=> 2-Oxoglutarate + CO2 + NADPH + H+ (R00267, EC 1.1.1.42). Catalysed by isocitrate dehydrogenase: TrAFT101_006193. Alternatively: Isocitrate + NAD+ <=> 2-Oxoglutarate + CO2 + NADH + H+ (R00709, EC 1.1.1.41). Catalysed by isocitrate dehydrogenase (NAD+): IDH2 (36607485), IDH1 (36614298).

## Ornithine biosynthesis, glutamate => ornithine (module M00028, complete in this genome)
1) L-Glutamate => N-Acetyl-L-glutamate. Acetyl-CoA + L-Glutamate <=> CoA + N-Acetyl-L-glutamate (R00259, EC 2.3.1.1). Catalysed by amino-acid N-acetyltransferase: TrAFT101_005179 (36608677); glutamate N-acetyltransferase / amino-acid N-acetyltransferase: TrAFT101_008375 (36610787).
2) N-Acetyl-L-glutamate => N-Acetyl-L-glutamate 5-phosphate. ATP + N-Acetyl-L-glutamate <=> ADP + N-Acetyl-L-glutamate 5-phosphate (R02649, EC 2.7.2.8). Catalysed by N-acetyl-gamma-glutamyl-phosphate reductase / acetylglutamate kinase: ARG6_3 (36616393), ARG6_1 (36618481).
3) N-Acetyl-L-glutamate 5-phosphate => N-Acetyl-L-glutamate 5-semialdehyde. N-Acetyl-L-glutamate 5-semialdehyde + Orthophosphate + NADP+ <=> N-Acetyl-L-glutamate 5-phosphate + NADPH + H+ (R03443, EC 1.2.1.38). Catalysed by N-acetyl-gamma-glutamyl-phosphate reductase / acetylglutamate kinase: ARG6_3, ARG6_1.
4) N-Acetyl-L-glutamate 5-semialdehyde => N-Acetylornithine. N-Acetylornithine + 2-Oxoglutarate <=> N-Acetyl-L-glutamate 5-semialdehyde + L-Glutamate (R02283, EC 2.6.1.11). Catalysed by acetylornithine aminotransferase: ARG8 (36618261), TrAFT101_011172 (36618549).
5) N-Acetylornithine => L-Ornithine. N-Acetylornithine + H2O <=> Acetate + L-Ornithine (R00669, EC 3.5.1.16). Catalysed by acetylornithine deacetylase: TrAFT101_007832 (36612423). Alternatively: N-Acetylornithine + L-Glutamate <=> L-Ornithine + N-Acetyl-L-glutamate (R02282, EC 2.3.1.35). Catalysed by glutamate N-acetyltransferase / amino-acid N-acetyltransferase: TrAFT101_008375.

## Lysine biosynthesis, 2-oxoglutarate => 2-oxoadipate (module M00433, complete in this genome)
1) 2-Oxoglutarate + Acetyl-CoA => (R)-2-Hydroxybutane-1,2,4-tricarboxylate. Acetyl-CoA + H2O + 2-Oxoglutarate <=> (R)-2-Hydroxybutane-1,2,4-tricarboxylate + CoA (R00271, EC 2.3.3.14). Catalysed by homocitrate synthase: LYS21 (36614917).
2) (R)-2-Hydroxybutane-1,2,4-tricarboxylate => (Z)-But-1-ene-1,2,4-tricarboxylate. (R)-2-Hydroxybutane-1,2,4-tricarboxylate <=> (Z)-But-1-ene-1,2,4-tricarboxylate + H2O (R03444, EC 4.2.1.-). Catalysed by homoaconitase: TrAFT101_006980 (90966786).
3) (Z)-But-1-ene-1,2,4-tricarboxylate => Homoisocitrate. Homoisocitrate <=> (Z)-But-1-ene-1,2,4-tricarboxylate + H2O (R04371, EC 4.2.1.36). Catalysed by homoaconitate hydratase: LYS4 (36612066).
4) Homoisocitrate => 2-Oxoadipate. Homoisocitrate + NAD+ <=> 2-Oxoadipate + CO2 + NADH + H+ (R01934, EC 1.1.1.87). Catalysed by homoisocitrate dehydrogenase: LYS12 (36619307).

## Leucine biosynthesis, 2-oxoisovalerate => 2-oxoisocaproate (module M00432, complete in this genome)
1) 3-Methyl-2-oxobutanoic acid + Acetyl-CoA => alpha-Isopropylmalate. alpha-Isopropylmalate + CoA <=> Acetyl-CoA + 3-Methyl-2-oxobutanoic acid + H2O (R01213, EC 2.3.3.13). Catalysed by 2-isopropylmalate synthase: TrAFT101_005858 (36613920).
2) alpha-Isopropylmalate => (2R,3S)-3-Isopropylmalate. alpha-Isopropylmalate <=> 2-Isopropylmaleate + H2O (R03968, EC 4.2.1.33). Catalysed by 3-isopropylmalate dehydratase: TrAFT101_001223 (36615883). Then: (2R,3S)-3-Isopropylmalate <=> 2-Isopropylmaleate + H2O (R04001, EC 4.2.1.33). Catalysed by 3-isopropylmalate dehydratase: TrAFT101_001223.
3) (2R,3S)-3-Isopropylmalate => 4-Methyl-2-oxopentanoate. (2R,3S)-3-Isopropylmalate + NAD+ <=> (2S)-2-Isopropyl-3-oxosuccinate + NADH + H+ (R04426, EC 1.1.1.85). Catalysed by 3-isopropylmalate dehydrogenase: LEU1 (36613116), LEU2 (36616667). Then: 4-Methyl-2-oxopentanoate + CO2 <=> (2S)-2-Isopropyl-3-oxosuccinate (R01652). Non-enzymatic.

## Further reactions
D-erythro-3-Methylmalate => 2-Oxobutanoate. 2-Oxobutanoate + CO2 + NADH + H+ <=> D-erythro-3-Methylmalate + NAD+ (R00994, EC 1.1.1.85). Catalysed by 3-isopropylmalate dehydrogenase: LEU1, LEU2.
L-Aspartate => 4-Phospho-L-aspartate. ATP + L-Aspartate <=> ADP + 4-Phospho-L-aspartate (R00480, EC 2.7.2.4). Catalysed by aspartate kinase: TrAFT101_009023 (36609754).
4-Phospho-L-aspartate => L-Aspartate 4-semialdehyde. L-Aspartate 4-semialdehyde + Orthophosphate + NADP+ <=> 4-Phospho-L-aspartate + NADPH + H+ (R02291, EC 1.2.1.11). Catalysed by aspartate-semialdehyde dehydrogenase: TrAFT101_002526 (36611731).
2-Oxoglutarate <=> L-Glutamate. L-Alanine + 2-Oxoglutarate <=> Pyruvate + L-Glutamate (R00258, EC 2.6.1.2). Catalysed by alanine transaminase: TrAFT101_002674 (36607726).
Links 2-Oxoglutarate + L-Phenylalanine and L-Glutamate + Phenylpyruvate. L-Phenylalanine + 2-Oxoglutarate <=> Phenylpyruvate + L-Glutamate (R00694, EC 2.6.1.1, 2.6.1.5, 2.6.1.57). Catalysed by aromatic amino acid aminotransferase I / 2-aminoadipate transaminase: TrAFT101_000440 (36607505), TrAFT101_010894 (36609378), TrAFT101_003401 (36611538); aspartate aminotransferase, cytoplasmic: TrAFT101_000910 (36607590), TrAFT101_000049 (36611230), TrAFT101_000112 (36614591); aspartate aminotransferase, mitochondrial: GOT2 (36615351).
Links 2-Oxoglutarate + L-Tyrosine and L-Glutamate + 3-(4-Hydroxyphenyl)pyruvate. L-Tyrosine + 2-Oxoglutarate <=> 3-(4-Hydroxyphenyl)pyruvate + L-Glutamate (R00734, EC 2.6.1.1, 2.6.1.5, 2.6.1.57). Catalysed by aromatic amino acid aminotransferase I / 2-aminoadipate transaminase: TrAFT101_000440, TrAFT101_010894, TrAFT101_003401; aspartate aminotransferase, cytoplasmic: TrAFT101_000910, TrAFT101_000049, TrAFT101_000112; aspartate aminotransferase, mitochondrial: GOT2.
2-Oxoglutarate => Succinyl-CoA. 2-Oxoglutarate + CoA + NAD+ <=> Succinyl-CoA + CO2 + NADH + H+ (R08549, EC 1.2.1.105). Catalysed by 2-oxoglutarate dehydrogenase E1 component: KGD1 (36615376); dihydrolipoyl dehydrogenase: DLD1 (36614535); 2-oxoglutarate dehydrogenase E2 component (dihydrolipoamide succinyltransferase): KGD2 (36617890).
Homoisocitrate => Oxaloglutarate. Homoisocitrate + NAD+ <=> Oxaloglutarate + NADH + H+ (R04862, EC 1.1.1.87). Catalysed by homoisocitrate dehydrogenase: LYS12.
Oxaloglutarate => 2-Oxoadipate. Oxaloglutarate <=> 2-Oxoadipate + CO2 (R01936, EC 1.1.1.87). Catalysed by homoisocitrate dehydrogenase: LYS12.
2-Oxoadipate => Glutaryl-CoA. 2-Oxoadipate + CoA + NAD+ <=> Glutaryl-CoA + CO2 + NADH + H+ (R01933, EC 1.2.1.-). Catalysed by dihydrolipoyl dehydrogenase: DLD1; 2-oxoglutarate dehydrogenase E2 component (dihydrolipoamide succinyltransferase): KGD2.
2-Oxoadipate <=> L-2-Aminoadipate. L-2-Aminoadipate + 2-Oxoglutarate <=> 2-Oxoadipate + L-Glutamate (R01939, EC 2.6.1.39). Catalysed by aromatic amino acid aminotransferase I / 2-aminoadipate transaminase: TrAFT101_000440, TrAFT101_010894, TrAFT101_003401.
Pyruvate => Acetyl-CoA. Pyruvate + CoA + NAD+ <=> Acetyl-CoA + CO2 + NADH + H+ (R00209, EC 1.2.1.104). Catalysed by pyruvate dehydrogenase E1 component subunit alpha: PDA1 (36619428); pyruvate dehydrogenase E1 component subunit beta: PDB1 (36610593); dihydrolipoyl dehydrogenase: DLD1; pyruvate dehydrogenase E2 component (dihydrolipoyllysine-residue acetyltransferase): MRP3 (36607850).
3-Methyl-2-oxobutanoic acid => 2-Methylpropanoyl-CoA. 3-Methyl-2-oxobutanoic acid + CoA + NAD+ <=> 2-Methylpropanoyl-CoA + CO2 + NADH + H+ (R01210, EC 1.2.1.25). Catalysed by 2-oxoisovalerate dehydrogenase E1 component subunit alpha: TrAFT101_003346 (36613184); 2-oxoisovalerate dehydrogenase E1 component subunit beta: TrAFT101_002620 (36619250); dihydrolipoyl dehydrogenase: DLD1; 2-oxoisovalerate dehydrogenase E2 component (dihydrolipoyl transacylase): TrAFT101_007604 (36610306).
2-Oxobutanoate <=> (S)-2-Aminobutanoate. (S)-2-Aminobutanoate + 2-Oxoglutarate <=> 2-Oxobutanoate + L-Glutamate (R10991, EC 2.6.1.42). Catalysed by branched-chain amino acid aminotransferase: TrAFT101_008350, TrAFT101_006290, TrAFT101_007810, BAT2.
(S)-3-Methyl-2-oxopentanoic acid => (S)-2-Methylbutanoyl-CoA. (S)-3-Methyl-2-oxopentanoic acid + CoA + NAD+ <=> (S)-2-Methylbutanoyl-CoA + CO2 + NADH + H+ (R03171, EC 1.2.1.25). Catalysed by 2-oxoisovalerate dehydrogenase E1 component subunit alpha: TrAFT101_003346; 2-oxoisovalerate dehydrogenase E1 component subunit beta: TrAFT101_002620; dihydrolipoyl dehydrogenase: DLD1; 2-oxoisovalerate dehydrogenase E2 component (dihydrolipoyl transacylase): TrAFT101_007604.
Oxaloacetate <=> L-Aspartate. L-Aspartate + 2-Oxoglutarate <=> Oxaloacetate + L-Glutamate (R00355, EC 2.6.1.1). Catalysed by aspartate aminotransferase, cytoplasmic: TrAFT101_000910, TrAFT101_000049, TrAFT101_000112; aspartate aminotransferase, mitochondrial: GOT2.
alpha-Isopropylmalate => (2R,3S)-3-Isopropylmalate. (2R,3S)-3-Isopropylmalate <=> alpha-Isopropylmalate (R10170, EC 4.2.1.33). Catalysed by 3-isopropylmalate dehydratase: TrAFT101_001223.
(2R,3S)-3-Isopropylmalate => 4-Methyl-2-oxopentanoate. (2R,3S)-3-Isopropylmalate + NAD+ <=> 4-Methyl-2-oxopentanoate + CO2 + NADH + H+ (R10052, EC 1.1.1.85). Catalysed by 3-isopropylmalate dehydrogenase: LEU1, LEU2.
4-Methyl-2-oxopentanoate <=> L-Leucine. L-Leucine + 2-Oxoglutarate <=> 4-Methyl-2-oxopentanoate + L-Glutamate (R01090, EC 2.6.1.42). Catalysed by branched-chain amino acid aminotransferase: TrAFT101_008350, TrAFT101_006290, TrAFT101_007810, BAT2.
4-Methyl-2-oxopentanoate => 3-Methylbutanoyl-CoA. 4-Methyl-2-oxopentanoate + CoA + NAD+ <=> 3-Methylbutanoyl-CoA + CO2 + NADH + H+ (R01651, EC 1.2.1.25). Catalysed by 2-oxoisovalerate dehydrogenase E1 component subunit alpha: TrAFT101_003346; 2-oxoisovalerate dehydrogenase E1 component subunit beta: TrAFT101_002620; dihydrolipoyl dehydrogenase: DLD1; 2-oxoisovalerate dehydrogenase E2 component (dihydrolipoyl transacylase): TrAFT101_007604.
L-Alanine <=> Pyruvate. L-Alanine + Glyoxylate <=> Pyruvate + Glycine (R00369, EC 2.6.1.44). Catalysed by alanine-glyoxylate transaminase / serine-glyoxylate transaminase / serine-pyruvate transaminase: TrAFT101_004208 (36615584).
Links 2-Oxo-5-methylthiopentanoic acid and Homomethionine. 2-Oxo-5-methylthiopentanoic acid + L-Amino acid <=> Homomethionine + 2-Oxo acid (R08622, EC 2.6.1.-). Catalysed by branched-chain amino acid aminotransferase: TrAFT101_008350, TrAFT101_006290, TrAFT101_007810, BAT2.
Links 2-Oxo-6-methylthiohexanoic acid and Dihomomethionine. 2-Oxo-6-methylthiohexanoic acid + L-Amino acid <=> Dihomomethionine + 2-Oxo acid (R08626, EC 2.6.1.-). Catalysed by branched-chain amino acid aminotransferase: TrAFT101_008350, TrAFT101_006290, TrAFT101_007810, BAT2.

## Modules complete in this genome
Valine/isoleucine biosynthesis, pyruvate => valine / 2-oxobutanoate => isoleucine (M00019)
Ornithine biosynthesis, glutamate => ornithine (M00028)
Citrate cycle, first carbon oxidation, oxaloacetate => 2-oxoglutarate (M00010)
Citrate cycle, second carbon oxidation, 2-oxoglutarate => oxaloacetate (M00011)
Lysine biosynthesis, 2-oxoglutarate => 2-oxoadipate (M00433)
Leucine biosynthesis, 2-oxoisovalerate => 2-oxoisocaproate (M00432)
Pyruvate oxidation, pyruvate => acetyl-CoA (M00307)
